One subsystem of Escherichia_coli_O157:H7_str._Sakai_Metacyc (JunGeng/Microbiota-D3), a genome-scale metabolic model of Escherichia coli O157:H7 str. Sakai: 6 reactions and 9 genes.

1. 4-hydroxy-tetrahydrodipicolinate synthase, EC 4.3.3.7
   L-aspartate 4-semialdehyde + pyruvate → (2S,4S)-4-hydroxy-2,3,4,5-tetrahydrodipicolinate + H+ + H2O  (system)
   Genes: dapA [NP_311367.1]
   Evidence: PMID 20503968

2. 4-hydroxy-tetrahydrodipicolinate reductase, EC 1.17.1.8
   (2S,4S)-4-hydroxy-2,3,4,5-tetrahydrodipicolinate + NADH-P-OR-NOP + H+ → (S)-2,3,4,5-tetrahydrodipicolinate + NAD(P)+ + H2O  (system)
   Genes: dapB [NP_308061.1]
   Evidence: PMID 4378965

3. diaminopimelate epimerase, EC 5.1.1.7
   L,L-diaminopimelate ⇌ meso-diaminopimelate  (system)
   Genes: dapF [NP_312766.2]

4. diaminopimelate decarboxylase, EC 4.1.1.20
   meso-diaminopimelate + H+ → CO2 + L-lysine  (system)
   Genes: lysA [NP_311722.1]

5. aspartate kinase;aspartokinase, EC 2.7.2.4
   ATP + L-aspartate → ADP + L-aspartyl-4-phosphate  (system)
   Genes: thrA [NP_308029.1] or metL [NP_312896.1] or lysC [NP_313034.1]

6. aspartate semialdehyde dehydrogenase;aspartate-beta-semialdehyde dehydrogenase;aspartate-semialdehyde dehydrogenase, EC 1.2.1.11
   L-aspartate 4-semialdehyde + NADP+ + phosphate ⇌ L-aspartyl-4-phosphate + NADPH + H+  (system)
   Genes: usg [NP_311230.1] or asd [NP_312305.1]

Subsystem: L-lysine biosynthesis II